Cardiolipin Biosynthesis CL(12:0/15:0/15:0/20:0) (PW006806)

Organism: Saccharomyces cerevisiae S288C
Source: YMDB

Proteins:
Probable 1-acyl-sn-glycerol-3-phosphate acyltransferase (SLC1, YDL052C, P33333); Glycerol-3-phosphate O-acyltransferase 1 (GPT1, YBL011W, P32784); Glycerol-3-phosphate O-acyltransferase 2 (GPT2, YKR067W, P36148); Lysophospholipid acyltransferase (ALE1, YOR175C, Q08548); CDP-diacylglycerol--glycerol-3-phosphate 3-phosphatidyltransferase (PGS1, YCL004W, P25578); Phosphatidate cytidylyltransferase (CDS1, YBR029C, P38221); Cardiolipin synthase (CRD1, YDL142C, Q07560); Lipase 5 (TGL5, YOR081C, Q12043); Lipase 4 (TGL4, YKR089C, P36165); Phosphatidylglycerophosphatase GEP4, mitochondrial (GEP4, YHR100C, P38812); Taz1p (N1NWI7); Cld1p (N1P9W4); Mitochondrial distribution and morphology protein 35 (MDM35, YKL053C-A, O60200); Mitochondrial distribution and morphology protein 10 (MDM10, YAL010C, P18409); Maintenance of mitochondrial morphology protein 1 (MMM1, YLL006W, P41800); Mitochondrial distribution and morphology protein 34 (MDM34, YGL219C, P53083); Phosphatidate cytidylyltransferase, mitochondrial (TAM41, YGR046W, P53230); Protein UPS1, mitochondrial (UPS1, YLR193C, Q05776); Lysophosphatidic acid:oleoyl-CoA acyltransferase 1 (LOA1, YPR139C, Q06508); Mitochondrial distribution and morphology protein 12 (MDM12, YOL009C, Q92328)

Metabolites:
Coenzyme A; Glycerol 3-phosphate; Pyrophosphate; LPA(16:0/0:0); Cytidine triphosphate; Palmityl-CoA; Dihydroxyacetone phosphate; Cytidine monophosphate; NADPH; NADP; hexadec-2-enoyl-CoA; palmitoyl-CoA; hydron; water; phosphate; PA(16:0/16:1(9Z)); CL(12:0/15:0/15:0/20:0); 1-MLCL(0:0/15:0/15:0/20:0); 2-MLCL(15:0/15:0/20:0/0:0); CDP-DG(12:0/15:0); CDP-DG(15:0/20:0); PA(12:0/15:0); PGP(16:0/16:0); PG(16:0/16:0); Glycerone phosphate

Reactions of these enzymes among the pathway's metabolites:
1. PA(12:0/15:0) + Hydrogen Ion + Cytidine triphosphate => Pyrophosphate + CDP-DG(12:0/15:0); enzyme: Phosphatidate cytidylyltransferase (CDS1), Phosphatidate cytidylyltransferase, mitochondrial (TAM41)
2. CDP-DG(12:0/15:0) + Glycerol 3-phosphate => PGP(16:0/16:0) + Hydrogen Ion + Cytidine monophosphate; enzyme: CDP-diacylglycerol--glycerol-3-phosphate 3-phosphatidyltransferase (PGS1)
3. PGP(16:0/16:0) + water => phosphate + PG(16:0/16:0); enzyme: Phosphatidylglycerophosphatase GEP4, mitochondrial (GEP4)
4. PG(16:0/16:0) + CDP-DG(15:0/20:0) => Cytidine monophosphate + Hydrogen Ion + CL(12:0/15:0/15:0/20:0); enzyme: Cardiolipin synthase (CRD1)
5. CL(12:0/15:0/15:0/20:0) => 1-MLCL(0:0/15:0/15:0/20:0); enzyme: Cld1p (N1P9W4)
6. 2-MLCL(15:0/15:0/20:0/0:0) => CL(12:0/15:0/15:0/20:0); enzyme: Taz1p (N1NWI7)